# Microbial metabolism in diverse environments - Clostridium sp. AWRP
KEGG pathway clos01120
Organism: Clostridium sp. AWRP (Prokaryotes > Bacteria > Clostridia > Clostridium)
Projected from a reference pathway through KEGG orthologs, so not all of it need apply to this organism.
Class: Pathway map

[Reductive acetyl-CoA pathway (Wood-Ljungdahl pathway) (module M00377, complete in this genome)]
1) CO2 <=> CO. CO + H2O + 2 Oxidized ferredoxin <=> CO2 + 2 Reduced ferredoxin + 2 H+ (R07157, EC 1.2.7.4). Catalysed by anaerobic carbon-monoxide dehydrogenase iron sulfur subunit: DMR38_04280, DMR38_11675, DMR38_12180; anaerobic carbon-monoxide dehydrogenase catalytic subunit: cooS (DMR38_04285), cooS (DMR38_08960), cooS (DMR38_18780), cooS (DMR38_21405).
2) From the substrate of step 1: CO2 <=> Formate. CO2 + Hydrogen <=> Formate (R12754, EC 1.17.98.5). Catalysed by formate dehydrogenase (hydrogenase) / hydrogen-dependent carbon dioxide reductase: DMR38_03345, DMR38_16370; iron hydrogenase HydA2: DMR38_03385, DMR38_08580.
3) Formate + Tetrahydrofolate <=> 10-Formyltetrahydrofolate. Tetrahydrofolate + Formate + ATP <=> ADP + Orthophosphate + 10-Formyltetrahydrofolate (R00943, EC 6.3.4.3). Catalysed by formate--tetrahydrofolate ligase: DMR38_18770.
4) 10-Formyltetrahydrofolate <=> 5,10-Methenyltetrahydrofolate. 5,10-Methenyltetrahydrofolate + H2O <=> 10-Formyltetrahydrofolate + H+ (R01655, EC 3.5.4.9). Catalysed by methylenetetrahydrofolate dehydrogenase (NADP+) / methenyltetrahydrofolate cyclohydrolase: DMR38_18760.
5) 5,10-Methenyltetrahydrofolate <=> 5,10-Methylenetetrahydrofolate. 5,10-Methylenetetrahydrofolate + NADP+ <=> 5,10-Methenyltetrahydrofolate + NADPH (R01220, EC 1.5.1.5). Catalysed by methylenetetrahydrofolate dehydrogenase (NADP+) / methenyltetrahydrofolate cyclohydrolase: DMR38_18760.
6) 5,10-Methylenetetrahydrofolate <=> 5-Methyltetrahydrofolate. 5-Methyltetrahydrofolate + NAD+ <=> 5,10-Methylenetetrahydrofolate + NADH + H+ (R07168, EC 1.5.1.54). Catalysed by methylenetetrahydrofolate reductase (NADH): DMR38_18750.
7) CO + 5-Methyltetrahydrofolate <=> Tetrahydrofolate + Acetyl-CoA. 5-Methyltetrahydrofolate + Co(I) corrinoid protein + H+ <=> Methyl-Co(III) corrinoid protein + Tetrahydrofolate (R02289, EC 2.1.1.258). Catalysed by 5-methyltetrahydrofolate corrinoid/iron sulfur protein methyltransferase: DMR38_03585, DMR38_03610, DMR38_03630, DMR38_10555, DMR38_10590, DMR38_18725. Then: Acetyl-CoA + Co(I) corrinoid protein + H+ <=> CO + Methyl-Co(III) corrinoid protein + CoA (R08433, EC 2.3.1.169). Catalysed by acetyl-CoA synthase: cdhC (DMR38_18720). Alternatively: Tetrahydrofolate + Acetyl-CoA <=> 5-Methyltetrahydrofolate + CoA + CO (R10243, EC 2.1.1.258, 2.3.1.169). Catalysed by acetyl-CoA decarbonylase/synthase, CODH/ACS complex subunit delta: DMR38_18735; acetyl-CoA decarbonylase/synthase, CODH/ACS complex subunit gamma: DMR38_18730; acetyl-CoA synthase: cdhC; 5-methyltetrahydrofolate corrinoid/iron sulfur protein methyltransferase: DMR38_03585, DMR38_03610, DMR38_03630, DMR38_10555, DMR38_10590, DMR38_18725.

[Pentose phosphate pathway, non-oxidative phase, fructose-6P => ribose-5P (module M00007, complete in this genome)]
1) D-Fructose 6-phosphate + D-Glyceraldehyde 3-phosphate <=> D-Erythrose 4-phosphate + D-Xylulose 5-phosphate (R01067, EC 2.2.1.1). Catalysed by transketolase: DMR38_01415, DMR38_01420, DMR38_03245, DMR38_03250, DMR38_13355, DMR38_13360.
2) D-Erythrose 4-phosphate + D-Fructose 6-phosphate <=> Sedoheptulose 7-phosphate + D-Glyceraldehyde 3-phosphate. Sedoheptulose 7-phosphate + D-Glyceraldehyde 3-phosphate <=> D-Erythrose 4-phosphate + D-Fructose 6-phosphate (R08575, EC 2.2.1.2). Catalysed by transaldolase: fsa (DMR38_19760).
3) Sedoheptulose 7-phosphate + D-Glyceraldehyde 3-phosphate <=> D-Ribose 5-phosphate + D-Xylulose 5-phosphate (R01641, EC 2.2.1.1). Catalysed by transketolase: DMR38_01415, DMR38_01420, DMR38_03245, DMR38_03250, DMR38_13355, DMR38_13360.
4) D-Xylulose 5-phosphate <=> D-Ribulose 5-phosphate. D-Ribulose 5-phosphate <=> D-Xylulose 5-phosphate (R01529, EC 5.1.3.1). Catalysed by ribulose-phosphate 3-epimerase: DMR38_06390.
5) D-Ribulose 5-phosphate <=> D-Ribose 5-phosphate. D-Ribose 5-phosphate <=> D-Ribulose 5-phosphate (R01056, EC 5.3.1.6). Catalysed by ribose 5-phosphate isomerase B: rpiB (DMR38_01050), rpiB (DMR38_19755).

[Phosphate acetyltransferase-acetate kinase pathway, acetyl-CoA => acetate (module M00579, complete in this genome)]
1) Acetyl-CoA <=> Acetyl phosphate. Acetyl-CoA + Orthophosphate <=> CoA + Acetyl phosphate (R00230, EC 2.3.1.8). Catalysed by phosphate acetyltransferase: DMR38_06445; putative phosphotransacetylase: pduL (DMR38_06055), pduL (DMR38_19805).
2) Acetyl phosphate <=> Acetate. ATP + Acetate <=> ADP + Acetyl phosphate (R00315, EC 2.7.2.1). Catalysed by acetate kinase: DMR38_06450.

[Reductive pentose phosphate cycle (Calvin cycle) (module M00165, partly present)]
1) CO2 + D-Ribulose 1,5-bisphosphate <=> 3-Phospho-D-glycerate. Reaction R00024. No gene is listed for this step.
2) 3-Phospho-D-glycerate <=> 3-Phospho-D-glyceroyl phosphate. ATP + 3-Phospho-D-glycerate <=> ADP + 3-Phospho-D-glyceroyl phosphate (R01512, EC 2.7.2.3). Catalysed by phosphoglycerate kinase: DMR38_19515.
3) 3-Phospho-D-glyceroyl phosphate <=> D-Glyceraldehyde 3-phosphate. D-Glyceraldehyde 3-phosphate + Orthophosphate + NAD+ <=> 3-Phospho-D-glyceroyl phosphate + NADH + H+ (R01061, EC 1.2.1.12, 1.2.1.59). Catalysed by glyceraldehyde 3-phosphate dehydrogenase (phosphorylating): gap (DMR38_19520); glyceraldehyde-3-phosphate dehydrogenase (NAD(P)+) (phosphorylating): DMR38_06785. Alternatively: D-Glyceraldehyde 3-phosphate + Orthophosphate + NADP+ <=> 3-Phospho-D-glyceroyl phosphate + NADPH + H+ (R01063, EC 1.2.1.59). Catalysed by glyceraldehyde-3-phosphate dehydrogenase (NAD(P)+) (phosphorylating): DMR38_06785.
4) D-Glyceraldehyde 3-phosphate <=> Glycerone phosphate (R01015, EC 5.3.1.1). Catalysed by triosephosphate isomerase (TIM): DMR38_19510, DMR38_19735.
5) D-Glyceraldehyde 3-phosphate + Glycerone phosphate <=> D-Fructose 1,6-bisphosphate. D-Fructose 1,6-bisphosphate <=> Glycerone phosphate + D-Glyceraldehyde 3-phosphate (R01068, EC 4.1.2.13). Catalysed by fructose-bisphosphate aldolase, class II: DMR38_00220, fba (DMR38_01295).
6) D-Fructose 1,6-bisphosphate <=> D-Fructose 6-phosphate. D-Fructose 1,6-bisphosphate + H2O <=> D-Fructose 6-phosphate + Orthophosphate (R00762, EC 3.1.3.11). Catalysed by fructose-1,6-bisphosphatase III: DMR38_14735.
7) D-Fructose 6-phosphate + D-Glyceraldehyde 3-phosphate <=> D-Erythrose 4-phosphate + D-Xylulose 5-phosphate. Reaction R01067 (DMR38_01415, DMR38_01420, DMR38_03245, DMR38_03250, DMR38_13355, DMR38_13360), as in step 1 of module M00007.
8) D-Erythrose 4-phosphate + Glycerone phosphate <=> Sedoheptulose 1,7-bisphosphate. Sedoheptulose 1,7-bisphosphate <=> Glycerone phosphate + D-Erythrose 4-phosphate (R01829, EC 4.1.2.13). Catalysed by fructose-bisphosphate aldolase, class II: DMR38_00220, fba.
9) From the product of step 7: D-Erythrose 4-phosphate + D-Fructose 6-phosphate <=> Sedoheptulose 7-phosphate + D-Glyceraldehyde 3-phosphate. Reaction R08575 (fsa), as in step 2 of module M00007.
10) From the product of step 8: Sedoheptulose 1,7-bisphosphate <=> Sedoheptulose 7-phosphate. Reaction R01845. No gene is listed for this step.
11) Sedoheptulose 7-phosphate + D-Glyceraldehyde 3-phosphate <=> D-Ribose 5-phosphate + D-Xylulose 5-phosphate. Reaction R01641 (DMR38_01415, DMR38_01420, DMR38_03245, DMR38_03250, DMR38_13355, DMR38_13360), as in step 3 of module M00007.
12) D-Ribose 5-phosphate <=> D-Ribulose 5-phosphate. Reaction R01056 (rpiB), as in step 5 of module M00007.
13) From the product of step 11: D-Xylulose 5-phosphate <=> D-Ribulose 5-phosphate. Reaction R01529 (DMR38_06390), as in step 4 of module M00007.
14) D-Ribulose 5-phosphate <=> D-Ribulose 1,5-bisphosphate. Reaction R01523. No gene is listed for this step.

[Pentose phosphate pathway (Pentose phosphate cycle) (module M00004, partly present)]
1) beta-D-Glucose 6-phosphate <=> D-Glucono-1,5-lactone 6-phosphate. Reaction R02736 or R10907. No gene is listed for this step.
2) D-Glucono-1,5-lactone 6-phosphate <=> 6-Phospho-D-gluconate. Reaction R02035. No gene is listed for this step.
3) 6-Phospho-D-gluconate <=> D-Ribulose 5-phosphate. 6-Phospho-D-gluconate + NADP+ <=> D-Ribulose 5-phosphate + CO2 + NADPH + H+ (R01528, EC 1.1.1.44). Catalysed by 6-phosphogluconate dehydrogenase: gnd (DMR38_05830). Alternatively: 6-Phospho-D-gluconate + NAD+ <=> D-Ribulose 5-phosphate + CO2 + NADH + H+ (R10221, EC 1.1.1.343). Catalysed by 6-phosphogluconate dehydrogenase: gnd.
4) D-Ribulose 5-phosphate <=> D-Xylulose 5-phosphate. Reaction R01529 (DMR38_06390), as in step 4 of module M00007.
5) From the product of step 3: D-Ribulose 5-phosphate <=> D-Ribose 5-phosphate. Reaction R01056 (rpiB), as in step 5 of module M00007.
6) D-Ribose 5-phosphate + D-Xylulose 5-phosphate <=> Sedoheptulose 7-phosphate + D-Glyceraldehyde 3-phosphate. Reaction R01641 (DMR38_01415, DMR38_01420, DMR38_03245, DMR38_03250, DMR38_13355, DMR38_13360), as in step 3 of module M00007.
7) Sedoheptulose 7-phosphate + D-Glyceraldehyde 3-phosphate <=> D-Erythrose 4-phosphate + D-Fructose 6-phosphate. Reaction R08575 (fsa), as in step 2 of module M00007.
8) D-Erythrose 4-phosphate + D-Xylulose 5-phosphate <=> D-Fructose 6-phosphate + D-Glyceraldehyde 3-phosphate. Reaction R01067 (DMR38_01415, DMR38_01420, DMR38_03245, DMR38_03250, DMR38_13355, DMR38_13360), as in step 1 of module M00007.
9) D-Fructose 6-phosphate <=> alpha-D-Glucose 6-phosphate. alpha-D-Glucose 6-phosphate <=> D-Fructose 6-phosphate (R13199, EC 5.3.1.9). Catalysed by glucose-6-phosphate isomerase: DMR38_18515.
10) alpha-D-Glucose 6-phosphate <=> beta-D-Glucose 6-phosphate (R02739, EC 5.3.1.9). Catalysed by glucose-6-phosphate isomerase: DMR38_18515.

[Semi-phosphorylative Entner-Doudoroff pathway, gluconate => glycerate-3P (module M00308, partly present)]
1) D-Gluconic acid <=> 2-Dehydro-3-deoxy-D-gluconate. Reaction R01538. No gene is listed for this step.
2) 2-Dehydro-3-deoxy-D-gluconate <=> 2-Dehydro-3-deoxy-6-phospho-D-gluconate. ATP + 2-Dehydro-3-deoxy-D-gluconate <=> ADP + 2-Dehydro-3-deoxy-6-phospho-D-gluconate (R01541, EC 2.7.1.45). Catalysed by 2-dehydro-3-deoxygluconokinase: DMR38_15030.
3) 2-Dehydro-3-deoxy-6-phospho-D-gluconate <=> D-Glyceraldehyde 3-phosphate + Pyruvate (R05605, EC 4.1.2.14). Catalysed by 2-dehydro-3-deoxyphosphogluconate aldolase / (4S)-4-hydroxy-2-oxoglutarate aldolase: DMR38_05850, eda (DMR38_06850), DMR38_15000.
4) D-Glyceraldehyde 3-phosphate <=> 3-Phospho-D-glyceroyl phosphate. Reaction R01061 (gap, DMR38_06785), as in step 3 of module M00165. Alternatively: Reaction R01063 (DMR38_06785), as in step 3 of module M00165.
5) 3-Phospho-D-glyceroyl phosphate <=> 3-Phospho-D-glycerate. Reaction R01512 (DMR38_19515), as in step 2 of module M00165.

[Further reactions]
Acetyl-CoA <=> Malonyl-CoA. ATP + Acetyl-CoA + HCO3- <=> ADP + Orthophosphate + Malonyl-CoA (R00742, EC 6.4.1.2). Catalysed by acetyl-CoA carboxylase, biotin carboxylase subunit: DMR38_21140; acetyl-CoA carboxylase biotin carboxyl carrier protein: accB (DMR38_21150).
(S)-Methylmalonyl-CoA <=> (R)-Methylmalonyl-CoA. (R)-Methylmalonyl-CoA <=> (S)-Methylmalonyl-CoA (R02765, EC 5.1.99.1). Catalysed by methylmalonyl-CoA/ethylmalonyl-CoA epimerase: mce (DMR38_02865).
(R)-Methylmalonyl-CoA <=> Succinyl-CoA (R00833, EC 5.4.99.2). Catalysed by methylmalonyl-CoA mutase, N-terminal domain: DMR38_02850; methylmalonyl-CoA mutase, C-terminal domain: DMR38_02855.
Succinate <=> Fumarate. Quinone + Succinate <=> Hydroquinone + Fumarate (R02164, EC 1.3.5.1). Catalysed by succinate dehydrogenase flavoprotein subunit: DMR38_11810.
Fumarate <=> (S)-Malate. (S)-Malate <=> Fumarate + H2O (R01082, EC 4.2.1.2). Catalysed by fumarate hydratase subunit alpha: DMR38_20130; fumarate hydratase subunit beta: DMR38_20125.
Acetoacetyl-CoA <=> Acetyl-CoA. 2 Acetyl-CoA <=> CoA + Acetoacetyl-CoA (R00238, EC 2.3.1.9). Catalysed by acetyl-CoA C-acetyltransferase: DMR38_14755.
2-Hydroxymuconate <=> gamma-Oxalocrotonate (R03966, EC 5.3.2.6). Catalysed by 4-oxalocrotonate tautomerase: DMR38_16345, DMR38_19210.
Acetaldehyde <=> Acetyl-CoA. Acetaldehyde + CoA + NAD+ <=> Acetyl-CoA + NADH + H+ (R00228, EC 1.2.1.10). Catalysed by acetaldehyde dehydrogenase (acetylating): DMR38_06050, DMR38_16245, DMR38_19810; acetaldehyde dehydrogenase / alcohol dehydrogenase: adhE (DMR38_08340), adhE (DMR38_08345).
2-Hydroxy-5-methyl-cis,cis-muconate <=> 2-Oxo-5-methyl-cis-muconate (R05389, EC 5.3.2.6). Catalysed by 4-oxalocrotonate tautomerase: DMR38_16345, DMR38_19210.
Acetyl-CoA <=> Pyruvate. 2 Reduced ferredoxin + Acetyl-CoA + CO2 + 2 H+ <=> 2 Oxidized ferredoxin + Pyruvate + CoA (R01196, EC 1.2.7.1). Catalysed by pyruvate-ferredoxin/flavodoxin oxidoreductase: nifJ (DMR38_04395), nifJ (DMR38_14900).
Acetyl-CoA <=> Pyruvate. Pyruvate + CoA + Oxidized flavodoxin <=> Acetyl-CoA + CO2 + Reduced flavodoxin (R10866, EC 1.2.8.1). Catalysed by pyruvate-ferredoxin/flavodoxin oxidoreductase: nifJ.
Pyruvate <=> Phosphoenolpyruvate. ATP + Pyruvate + Orthophosphate <=> AMP + Phosphoenolpyruvate + Diphosphate (R00206, EC 2.7.9.1). Catalysed by pyruvate, orthophosphate dikinase: DMR38_03885.
Pyruvate <=> Oxaloacetate. ATP + Pyruvate + HCO3- <=> ADP + Orthophosphate + Oxaloacetate (R00344, EC 6.4.1.1). Catalysed by pyruvate carboxylase: DMR38_18640; pyruvate carboxylase subunit A: DMR38_10455.
(2S)-Ethylmalonyl-CoA <=> (2R)-Ethylmalonyl-CoA (R09979, EC 5.1.99.1). Catalysed by methylmalonyl-CoA/ethylmalonyl-CoA epimerase: mce.
Oxaloacetate + Acetyl-CoA <=> Citrate. Citrate + CoA <=> Acetyl-CoA + H2O + Oxaloacetate (R00351, EC 2.3.3.3). Catalysed by citrate (Re)-synthase: DMR38_03150.
2-Oxoglutarate <=> L-Glutamate. L-Glutamate + NADP+ + H2O <=> 2-Oxoglutarate + Ammonia + NADPH + H+ (R00248, EC 1.4.1.13, 1.4.1.4). Catalysed by glutamate dehydrogenase (NADP+): DMR38_01220; glutamate synthase (NADPH) small chain: DMR38_08640, DMR38_12415, DMR38_18560.
L-Glutamate <=> L-threo-3-Methylaspartate. L-threo-3-Methylaspartate <=> L-Glutamate (R00262, EC 5.4.99.1). Catalysed by methylaspartate mutase sigma subunit: DMR38_20150; methylaspartate mutase epsilon subunit: DMR38_20140.
L-threo-3-Methylaspartate <=> Mesaconate. L-threo-3-Methylaspartate <=> Mesaconate + Ammonia (R03696, EC 4.3.1.2). Catalysed by methylaspartate ammonia-lyase: DMR38_20135.
5-Aminopentanoate <=> 5-Oxopentanoate. 5-Aminopentanoate + 2-Oxoglutarate <=> 5-Oxopentanoate + L-Glutamate (R02274, EC 2.6.1.48). Catalysed by 4-aminobutyrate aminotransferase / (S)-3-amino-2-methylpropionate transaminase / 5-aminovalerate transaminase: DMR38_10465.
L-Lysine <=> D-Lysine (R00460, EC 5.1.1.10). Catalysed by amino-acid racemase: DMR38_14940.
Glycine <=> L-Serine. 5,10-Methylenetetrahydrofolate + Glycine + H2O <=> Tetrahydrofolate + L-Serine (R00945, EC 2.1.2.1). Catalysed by glycine hydroxymethyltransferase: DMR38_05785.
Hydroxypyruvate <=> D-Glycerate. D-Glycerate + NAD+ <=> Hydroxypyruvate + NADH + H+ (R01388, EC 1.1.1.29). Catalysed by glycerate dehydrogenase: DMR38_09845, DMR38_16710.
D-Glycerate <=> 2-Phospho-D-glycerate. D-Glycerate + ATP <=> 2-Phospho-D-glycerate + ADP (R08572, EC 2.7.1.165). Catalysed by glycerate 2-kinase: DMR38_14295.
2-Phospho-D-glycerate <=> Phosphoenolpyruvate. 2-Phospho-D-glycerate <=> Phosphoenolpyruvate + H2O (R00658, EC 4.2.1.11). Catalysed by enolase 1/2/3: DMR38_19500.
4-Methylbenzyl alcohol <=> p-Tolualdehyde. 4-Methylbenzyl alcohol + NAD+ <=> p-Tolualdehyde + NADH + H+ (R05282, EC 1.1.1.90). Catalysed by aryl-alcohol dehydrogenase: DMR38_08170, DMR38_19235.
2-Methylbenzyl alcohol <=> 2-Methylbenzaldehyde. 2-Methylbenzyl alcohol + NAD+ <=> 2-Methylbenzaldehyde + NADH + H+ (R05348, EC 1.1.1.90). Catalysed by aryl-alcohol dehydrogenase: DMR38_08170, DMR38_19235.
3-Methylbenzyl alcohol <=> 3-Methylbenzaldehyde. 3-Methylbenzyl alcohol + NAD+ <=> 3-Methylbenzaldehyde + NADH + H+ (R05347, EC 1.1.1.90). Catalysed by aryl-alcohol dehydrogenase: DMR38_08170, DMR38_19235.
CO2 <=> Formylmethanofuran. Formylmethanofuran + 2 Oxidized ferredoxin + H2O <=> Methanofuran + 2 Reduced ferredoxin + CO2 + 2 H+ (R03015, EC 1.2.7.12). Catalysed by formylmethanofuran dehydrogenase subunit E: DMR38_04230, DMR38_18960.
Acetyl-CoA <=> 5-Methyl-5,6,7,8-tetrahydromethanopterin. Acetyl-CoA + 5,6,7,8-Tetrahydromethanopterin <=> CoA + 5-Methyl-5,6,7,8-tetrahydromethanopterin + CO (R09096). Catalysed by acetyl-CoA decarbonylase/synthase, CODH/ACS complex subunit delta: DMR38_18735; acetyl-CoA decarbonylase/synthase, CODH/ACS complex subunit gamma: DMR38_18730.
(2R)-O-Phospho-3-sulfolactate <=> (2R)-3-Sulfolactate. (2R)-O-Phospho-3-sulfolactate + H2O <=> (2R)-3-Sulfolactate + Orthophosphate (R05789, EC 3.1.3.71). Catalysed by 2-phosphosulfolactate phosphatase: DMR38_21025.
(2R)-3-Sulfolactate <=> 3-Sulfopyruvate. (2R)-3-Sulfolactate + NAD+ <=> 3-Sulfopyruvate + NADH + H+ (R07136, EC 1.1.1.337). Catalysed by L-2-hydroxycarboxylate dehydrogenase (NAD+): DMR38_02690.
D-Glyceraldehyde <=> D-Glycerate. D-Glyceraldehyde + H2O + Oxidized ferredoxin <=> D-Glycerate + H+ + Reduced ferredoxin (R08571, EC 1.2.7.5). Catalysed by aldehyde:ferredoxin oxidoreductase: DMR38_08915, DMR38_10295, DMR38_10330.
L-Aspartate <=> 4-Phospho-L-aspartate. ATP + L-Aspartate <=> ADP + 4-Phospho-L-aspartate (R00480, EC 2.7.2.4). Catalysed by aspartate kinase: DMR38_16460, DMR38_19125.
4-Phospho-L-aspartate <=> L-Aspartate 4-semialdehyde. L-Aspartate 4-semialdehyde + Orthophosphate + NADP+ <=> 4-Phospho-L-aspartate + NADPH + H+ (R02291, EC 1.2.1.11). Catalysed by aspartate-semialdehyde dehydrogenase: DMR38_17305.
L-Ribulose 5-phosphate <=> D-Xylulose 5-phosphate (R05850, EC 5.1.3.4). Catalysed by L-ribulose-5-phosphate 4-epimerase: araD (DMR38_00525).
Dimethylamine <=> 2-(Methylthio)ethanesulfonate. Dimethylamine + Coenzyme M <=> 2-(Methylthio)ethanesulfonate + Methylamine (R09999, EC 2.1.1.247, 2.1.1.249). Catalysed by dimethylamine corrinoid protein: DMR38_10800.
D-Fructose 6-phosphate <=> D-Fructose 1,6-bisphosphate. ATP + D-Fructose 6-phosphate <=> ADP + D-Fructose 1,6-bisphosphate (R00756, EC 2.7.1.11). Catalysed by 6-phosphofructokinase 1: pfkA (DMR38_01510), pfkA (DMR38_03265), pfkA (DMR38_13350).
Oxaloacetate <=> Phosphoenolpyruvate. ATP + Oxaloacetate <=> ADP + Phosphoenolpyruvate + CO2 (R00341, EC 4.1.1.49). Catalysed by phosphoenolpyruvate carboxykinase (ATP): pckA (DMR38_02910).
Sulfate <=> Adenylyl sulfate. ATP + Sulfate <=> Diphosphate + Adenylyl sulfate (R00529, EC 2.7.7.4). Catalysed by bifunctional enzyme CysN/CysC: cysC (DMR38_07570); sulfate adenylyltransferase subunit 2: cysD (DMR38_07565).
Adenylyl sulfate <=> 3'-Phosphoadenylyl sulfate. ATP + Adenylyl sulfate <=> ADP + 3'-Phosphoadenylyl sulfate (R00509, EC 2.7.1.25). Catalysed by bifunctional enzyme CysN/CysC: cysC.
Sulfite <=> Hydrogen sulfide. Hydrogen sulfide + 3 NADP+ + 3 H2O <=> Sulfite + 3 NADPH + 3 H+ (R00858, EC 1.8.1.2). Catalysed by anaerobic sulfite reductase subunit C: asrC (DMR38_12195); anaerobic sulfite reductase subunit A: asrA (DMR38_12205), asrA (DMR38_13200); anaerobic sulfite reductase subunit B: asrB (DMR38_12200), asrB (DMR38_13205).
Benzyl alcohol <=> Benzaldehyde. Benzyl alcohol + NAD+ <=> Benzaldehyde + NADH + H+ (R01763, EC 1.1.1.90). Catalysed by aryl-alcohol dehydrogenase: DMR38_08170, DMR38_19235.
CO <=> Acetyl-CoA. Acetyl-CoA + Tetrahydrosarcinapterin <=> CoA + 5-Methyl-H4SPT + CO (R10219). Catalysed by acetyl-CoA decarbonylase/synthase, CODH/ACS complex subunit delta: DMR38_18735; acetyl-CoA decarbonylase/synthase, CODH/ACS complex subunit gamma: DMR38_18730.
Acetylene <=> Ethylene. Acetylene + Reduced ferredoxin + 2 H+ + ATP + H2O <=> Ethylene + Oxidized ferredoxin + ADP + Orthophosphate (R05496, EC 1.18.6.1). Catalysed by nitrogenase molybdenum-iron protein alpha chain: nifD (DMR38_02115); nitrogenase iron protein NifH: nifH (DMR38_02100), DMR38_11925, DMR38_11960; nitrogenase molybdenum-iron protein beta chain: nifK (DMR38_02120).
Ethylene glycol <=> Glycolaldehyde. Ethylene glycol + NAD+ <=> Glycolaldehyde + NADH + H+ (R01781, EC 1.1.1.77). Catalysed by lactaldehyde reductase: fucO (DMR38_14110).
Glycolate <=> Glyoxylate. Glycolate + Oxygen <=> Glyoxylate + Hydrogen peroxide (R00475, EC 1.1.3.15). Catalysed by glycolate dehydrogenase FAD-linked subunit: DMR38_02685, DMR38_07040, DMR38_10400, DMR38_12035.
Glycolate <=> Glyoxylate. Glycolate + Acceptor <=> Glyoxylate + Reduced acceptor (R00476, EC 1.1.99.14). Catalysed by glycolate dehydrogenase FAD-linked subunit: DMR38_02685, DMR38_07040, DMR38_10400, DMR38_12035.
Glycolate <=> Glyoxylate. Glycolate + NAD+ <=> Glyoxylate + NADH + H+ (R00717, EC 1.1.1.29). Catalysed by glycerate dehydrogenase: DMR38_09845, DMR38_16710.
Succinate <=> Succinyl-CoA. Succinyl-CoA + Acetate <=> Acetyl-CoA + Succinate (R10343, EC 2.8.3.18). Catalysed by succinyl-CoA:acetate CoA-transferase: DMR38_02845.
Pyruvate <=> Phosphoenolpyruvate. ATP + Pyruvate <=> ADP + Phosphoenolpyruvate (R00200, EC 2.7.1.40). Catalysed by pyruvate kinase: pyk (DMR38_01515).
Pyruvate <=> Acetyl-CoA. Pyruvate + CoA + NAD+ <=> Acetyl-CoA + CO2 + NADH + H+ (R00209, EC 1.2.1.104). Catalysed by dihydrolipoyl dehydrogenase: lpdA (DMR38_18745).
L-Glutamate <=> L-Glutamine. 2 L-Glutamate + 2 Oxidized ferredoxin <=> L-Glutamine + 2-Oxoglutarate + 2 Reduced ferredoxin + 2 H+ (R00021, EC 1.4.7.1). Catalysed by glutamate synthase (ferredoxin): gltB (DMR38_08635).
L-Glutamate <=> L-Glutamine. 2 L-Glutamate + NADP+ <=> L-Glutamine + 2-Oxoglutarate + NADPH + H+ (R00114, EC 1.4.1.13). Catalysed by glutamate synthase (NADPH) small chain: DMR38_08640, DMR38_12415, DMR38_18560.
2-Oxoglutarate <=> Succinyl-CoA. 2-Oxoglutarate + CoA + NAD+ <=> Succinyl-CoA + CO2 + NADH + H+ (R08549, EC 1.2.1.105). Catalysed by dihydrolipoyl dehydrogenase: lpdA.
4-Aminobutanoate <=> Succinate semialdehyde. 4-Aminobutanoate + 2-Oxoglutarate <=> Succinate semialdehyde + L-Glutamate (R01648, EC 2.6.1.19). Catalysed by 4-aminobutyrate aminotransferase / (S)-3-amino-2-methylpropionate transaminase / 5-aminovalerate transaminase: DMR38_10465.
L-Glutamate <=> L-Glutamyl-tRNA(Glu). tRNA(Glu) + L-Glutamate + ATP <=> L-Glutamyl-tRNA(Glu) + Diphosphate + AMP (R05578, EC 6.1.1.17). Catalysed by glutamyl-tRNA synthetase: DMR38_06780.
L-Glutamyl-tRNA(Glu) <=> (S)-4-Amino-5-oxopentanoate. L-Glutamyl-tRNA(Glu) + NADPH + H+ <=> (S)-4-Amino-5-oxopentanoate + tRNA(Glu) + NADP+ (R04109, EC 1.2.1.70). Catalysed by glutamyl-tRNA reductase: DMR38_01895.
(S)-4-Amino-5-oxopentanoate <=> 5-Aminolevulinate. 5-Aminolevulinate <=> (S)-4-Amino-5-oxopentanoate (R02272, EC 5.4.3.8). Catalysed by glutamate-1-semialdehyde 2,1-aminomutase: hemL (DMR38_01900).
5-Aminolevulinate <=> Porphobilinogen. 2 5-Aminolevulinate <=> Porphobilinogen + 2 H2O (R00036, EC 4.2.1.24). Catalysed by porphobilinogen synthase: hemB (DMR38_16005).
Porphobilinogen <=> Hydroxymethylbilane. 4 Porphobilinogen + H2O <=> Hydroxymethylbilane + 4 Ammonia (R00084, EC 2.5.1.61). Catalysed by hydroxymethylbilane synthase: hemC (DMR38_16015).
Hydroxymethylbilane <=> Uroporphyrinogen III. Hydroxymethylbilane <=> Uroporphyrinogen III + H2O (R03165, EC 4.2.1.75). Catalysed by uroporphyrinogen III methyltransferase / synthase: cobA (DMR38_16010).
Uroporphyrinogen III <=> Precorrin 2. 2 S-Adenosyl-L-methionine + Uroporphyrinogen III <=> 2 S-Adenosyl-L-homocysteine + Precorrin 2 (R03194, EC 2.1.1.107). Catalysed by uroporphyrinogen III methyltransferase / synthase: cobA.
Isocitrate <=> 2-Oxoglutarate. Isocitrate + NAD+ <=> 2-Oxoglutarate + CO2 + NADH + H+ (R00709, EC 1.1.1.41). Catalysed by isocitrate dehydrogenase (NAD+): DMR38_03155.
3-Phospho-D-glycerate <=> 3-Phosphonooxypyruvate. 3-Phospho-D-glycerate + NAD+ <=> 3-Phosphonooxypyruvate + NADH + H+ (R01513, EC 1.1.1.95). Catalysed by D-3-phosphoglycerate dehydrogenase / 2-oxoglutarate reductase: DMR38_00405, DMR38_05825, DMR38_15495, DMR38_16430.
Glycerone phosphate <=> Methylglyoxal. Glycerone phosphate <=> Methylglyoxal + Orthophosphate (R01016, EC 4.2.3.3). Catalysed by methylglyoxal synthase: mgsA (DMR38_03490).
D-Ribose 5-phosphate <=> 5-Phospho-alpha-D-ribose 1-diphosphate. ATP + D-Ribose 5-phosphate <=> AMP + 5-Phospho-alpha-D-ribose 1-diphosphate (R01049, EC 2.7.6.1). Catalysed by ribose-phosphate pyrophosphokinase: DMR38_07685, DMR38_20715.
Glutaconyl-1-CoA <=> Crotonoyl-CoA. Glutaconyl-1-CoA <=> Crotonoyl-CoA + CO2 (R03028, EC 1.3.8.6, 7.2.4.5). Catalysed by carboxybiotin decarboxylase: DMR38_02885, DMR38_13080; glutaconyl-CoA/methylmalonyl-CoA decarboxylase subunit gamma: DMR38_02880, DMR38_13085; glutaconyl-CoA/methylmalonyl-CoA decarboxylase subunit delta: DMR38_13090.
L-Serine <=> O-Acetyl-L-serine. L-Serine + Acetyl-CoA <=> O-Acetyl-L-serine + CoA (R00586, EC 2.3.1.30). Catalysed by serine O-acetyltransferase: cysE (DMR38_19595).
Hydrogen sulfide + O-Acetyl-L-serine <=> Acetate + L-Cysteine. O-Acetyl-L-serine + Hydrogen sulfide <=> L-Cysteine + Acetate (R00897, EC 2.5.1.47). Catalysed by cysteine synthase: DMR38_03945, cysK (DMR38_19600).
L-Serine <=> 5,10-Methylenetetrahydromethanopterin. L-Serine + 5,6,7,8-Tetrahydromethanopterin <=> 5,10-Methylenetetrahydromethanopterin + Glycine + H2O (R09099, EC 2.1.2.1). Catalysed by glycine hydroxymethyltransferase: DMR38_05785.
2-Phospho-D-glycerate <=> 3-Phospho-D-glycerate (R01518, EC 5.4.2.12). Catalysed by 2,3-bisphosphoglycerate-independent phosphoglycerate mutase: DMR38_19505.
alpha-D-Glucose 6-phosphate <=> beta-D-Fructose 6-phosphate (R02740, EC 5.3.1.9). Catalysed by glucose-6-phosphate isomerase: DMR38_18515.
4-Hydroxybenzoate <=> Phenol. 4-Hydroxybenzoate <=> Phenol + CO2 (R01238, EC 4.1.1.61). Catalysed by flavin prenyltransferase: DMR38_08890.
Formylmethanofuran <=> Formate. Formylmethanofuran + H2O <=> Formate + Methanofuran (R08060, EC 1.2.7.12). Catalysed by formylmethanofuran dehydrogenase subunit E: DMR38_04230, DMR38_18960.
D-Gluconic acid <=> 6-Phospho-D-gluconate. ATP + D-Gluconic acid <=> ADP + 6-Phospho-D-gluconate (R01737, EC 2.7.1.12). Catalysed by gluconokinase: DMR38_05840.
2-Dehydro-3-deoxy-D-gluconate <=> (4S)-4,6-Dihydroxy-2,5-dioxohexanoate. 2-Dehydro-3-deoxy-D-gluconate + NAD+ <=> (4S)-4,6-Dihydroxy-2,5-dioxohexanoate + NADH + H+ (R01542, EC 1.1.1.127). Catalysed by 2-dehydro-3-deoxy-D-gluconate 5-dehydrogenase: DMR38_13370.
L-Aspartate 4-semialdehyde <=> (2S,4S)-4-Hydroxy-2,3,4,5-tetrahydrodipicolinate. L-Aspartate 4-semialdehyde + Pyruvate <=> (2S,4S)-4-Hydroxy-2,3,4,5-tetrahydrodipicolinate + H2O (R10147, EC 4.3.3.7). Catalysed by 4-hydroxy-tetrahydrodipicolinate synthase: DMR38_01805, DMR38_17300.
Xanthine <=> Urate. Xanthine + NAD+ + H2O <=> Urate + NADH + H+ (R02103, EC 1.17.1.4). Catalysed by xanthine dehydrogenase FAD-binding subunit: DMR38_12265.
Ammonia <=> L-Glutamine. ATP + L-Glutamate + Ammonia <=> ADP + Orthophosphate + L-Glutamine (R00253, EC 6.3.1.2). Catalysed by glutamine synthetase: DMR38_21060.
3'-Phosphoadenylyl sulfate <=> Adenylyl sulfate. 3'-Phosphoadenylyl sulfate + H2O <=> Adenylyl sulfate + Orthophosphate (R00508, EC 3.1.3.7). Catalysed by bifunctional oligoribonuclease and PAP phosphatase NrnA: DMR38_06670.
Hydrogen sulfide <=> Sulfite. Sulfite + 3 NADH + 3 H+ <=> Hydrogen sulfide + 3 NAD+ + 3 H2O (R10146). Catalysed by anaerobic sulfite reductase subunit C: asrC; anaerobic sulfite reductase subunit A: asrA; anaerobic sulfite reductase subunit B: asrB.
Nitrogen <=> Ammonia. 16 ATP + Nitrogen + 8 Reduced ferredoxin + 8 H+ + 16 H2O <=> 16 Orthophosphate + 16 ADP + 8 Oxidized ferredoxin + 2 Ammonia + Hydrogen (R05185, EC 1.18.6.1). Catalysed by nitrogenase molybdenum-iron protein alpha chain: nifD; nitrogenase iron protein NifH: nifH, DMR38_11925, DMR38_11960; nitrogenase molybdenum-iron protein beta chain: nifK.
Carbamoyl phosphate <=> Ammonia + CO2. ATP + Ammonia + HCO3- <=> ADP + Carbamoyl phosphate + H2O (R00150, EC 2.7.2.2). Catalysed by carbamate kinase: arcC (DMR38_04375), arcC (DMR38_12220), arcC (DMR38_14255), arcC (DMR38_16090), DMR38_21365.
D-Glucose 1-phosphate <=> UDP-glucose. UTP + D-Glucose 1-phosphate <=> Diphosphate + UDP-glucose (R00289, EC 2.7.7.9). Catalysed by UTP--glucose-1-phosphate uridylyltransferase: galU (DMR38_17135).
Ethanol <=> Acetaldehyde. Ethanol + NAD+ <=> Acetaldehyde + NADH + H+ (R00754, EC 1.1.1.1). Catalysed by acetaldehyde dehydrogenase / alcohol dehydrogenase: adhE.
D-Fructose 1-phosphate <=> Glycerone phosphate. D-Fructose 1-phosphate <=> Glycerone phosphate + D-Glyceraldehyde (R02568, EC 4.1.2.13). Catalysed by fructose-bisphosphate aldolase, class II: DMR38_00220, fba.
alpha-D-Glucose <=> beta-D-Glucose (R01602, EC 5.1.3.3). Catalysed by aldose 1-epimerase: DMR38_00515.
beta-D-Glucose <=> beta-D-Glucose 6-phosphate. ATP + beta-D-Glucose <=> ADP + beta-D-Glucose 6-phosphate (R01600, EC 2.7.1.2). Catalysed by glucokinase: DMR38_10645.
alpha-D-Glucose <=> alpha-D-Glucose 6-phosphate. ATP + alpha-D-Glucose <=> ADP + alpha-D-Glucose 6-phosphate (R01786, EC 2.7.1.2). Catalysed by glucokinase: DMR38_10645.
D-Glucose 1-phosphate <=> alpha-D-Glucose 6-phosphate (R00959, EC 5.4.2.2). Catalysed by phosphoglucomutase: DMR38_17145.
Butanal <=> Butanoyl-CoA. Butanal + CoA + NAD+ <=> Butanoyl-CoA + NADH + H+ (R01172, EC 1.2.1.10). Catalysed by acetaldehyde dehydrogenase (acetylating): DMR38_06050, DMR38_16245, DMR38_19810; acetaldehyde dehydrogenase / alcohol dehydrogenase: adhE.
Butanoyl-CoA <=> Crotonoyl-CoA. Butanoyl-CoA + FAD <=> FADH2 + Crotonoyl-CoA (R01175, EC 1.3.8.1). Catalysed by butyryl-CoA dehydrogenase: DMR38_19655.
L-Homoserine <=> O-Phospho-L-homoserine. ATP + L-Homoserine <=> ADP + O-Phospho-L-homoserine (R01771, EC 2.7.1.39). Catalysed by homoserine kinase: DMR38_03420.
O-Phospho-L-homoserine <=> L-Threonine. O-Phospho-L-homoserine + H2O <=> L-Threonine + Orthophosphate (R01466, EC 4.2.3.1). Catalysed by threonine synthase: DMR38_16590.
L-Homoserine <=> L-Aspartate 4-semialdehyde. L-Homoserine + NAD+ <=> L-Aspartate 4-semialdehyde + NADH + H+ (R01773, EC 1.1.1.3). Catalysed by homoserine dehydrogenase: DMR38_03415, DMR38_04665.
L-Homoserine <=> L-Aspartate 4-semialdehyde. L-Homoserine + NADP+ <=> L-Aspartate 4-semialdehyde + NADPH + H+ (R01775, EC 1.1.1.3). Catalysed by homoserine dehydrogenase: DMR38_03415, DMR38_04665.
L-Homoserine <=> O-Succinyl-L-homoserine. Succinyl-CoA + L-Homoserine <=> CoA + O-Succinyl-L-homoserine (R01777, EC 2.3.1.46). Catalysed by homoserine O-succinyltransferase/O-acetyltransferase: metA (DMR38_12485).
L-Rhamnose <=> L-Rhamnulose (R02437, EC 5.3.1.14). Catalysed by L-rhamnose isomerase: rhaA (DMR38_21390).
L-Rhamnulose <=> L-Rhamnulose 1-phosphate. ATP + L-Rhamnulose <=> ADP + L-Rhamnulose 1-phosphate (R03014, EC 2.7.1.5). Catalysed by rhamnulokinase: rhaB (DMR38_21395).
L-Rhamnulose 1-phosphate <=> (S)-Lactaldehyde + Glycerone phosphate. L-Rhamnulose 1-phosphate <=> Glycerone phosphate + (S)-Lactaldehyde (R02263, EC 4.1.2.19). Catalysed by rhamnulose-1-phosphate aldolase: rhaD (DMR38_21385).
L-Rhamnonate <=> 2-Dehydro-3-deoxy-L-rhamnonate. L-Rhamnonate <=> 2-Dehydro-3-deoxy-L-rhamnonate + H2O (R03774, EC 4.2.1.90). Catalysed by L-rhamnonate dehydratase: rhmD (DMR38_14125).
D-Mannonate <=> D-Fructuronate. D-Mannonate + NAD+ <=> D-Fructuronate + NADH + H+ (R02454, EC 1.1.1.57). Catalysed by fructuronate reductase: DMR38_15020.
N-Succinyl-LL-2,6-diaminoheptanedioate <=> LL-2,6-Diaminoheptanedioate. N-Succinyl-LL-2,6-diaminoheptanedioate + H2O <=> Succinate + LL-2,6-Diaminoheptanedioate (R02734, EC 3.5.1.18). Catalysed by succinyl-diaminopimelate desuccinylase: pepV (DMR38_08645).
LL-2,6-Diaminoheptanedioate <=> meso-2,6-Diaminoheptanedioate (R02735, EC 5.1.1.7). Catalysed by diaminopimelate epimerase: DMR38_05020.
meso-2,6-Diaminoheptanedioate <=> L-Lysine. meso-2,6-Diaminoheptanedioate <=> L-Lysine + CO2 (R00451, EC 4.1.1.20). Catalysed by diaminopimelate decarboxylase: lysA (DMR38_19120).
L-Fuculose 1-phosphate <=> (S)-Lactaldehyde + Glycerone phosphate. L-Fuculose 1-phosphate <=> Glycerone phosphate + (S)-Lactaldehyde (R02262, EC 4.1.2.17). Catalysed by L-fuculose-phosphate aldolase: DMR38_07840.
D-Fructose <=> D-Fructose 1-phosphate. Protein N(pi)-phospho-L-histidine + D-Fructose <=> Protein histidine + D-Fructose 1-phosphate (R03232, EC 2.7.1.202). Catalysed by fructose PTS system EIIA component: DMR38_13490; fructose PTS system EIIBC or EIIC component: DMR38_10540.
2-Carboxy-2,5-dihydro-5-oxofuran-2-acetate <=> 2-Oxo-2,3-dihydrofuran-5-acetate. 2-Carboxy-2,5-dihydro-5-oxofuran-2-acetate <=> 2-Oxo-2,3-dihydrofuran-5-acetate + CO2 (R03470, EC 4.1.1.44). Catalysed by 4-carboxymuconolactone decarboxylase: DMR38_07195, DMR38_13270.
D-Allose 6-phosphate <=> D-Allulose 6-phosphate (R09030, EC 5.3.1.6). Catalysed by ribose 5-phosphate isomerase B: rpiB.
2,3,4,5-Tetrahydrodipicolinate <=> (2S,4S)-4-Hydroxy-2,3,4,5-tetrahydrodipicolinate. 2,3,4,5-Tetrahydrodipicolinate + NAD+ + H2O <=> (2S,4S)-4-Hydroxy-2,3,4,5-tetrahydrodipicolinate + NADH + H+ (R04198, EC 1.17.1.8). Catalysed by 4-hydroxy-tetrahydrodipicolinate reductase: dapB (DMR38_09015), DMR38_17295.
2,3,4,5-Tetrahydrodipicolinate <=> (2S,4S)-4-Hydroxy-2,3,4,5-tetrahydrodipicolinate. 2,3,4,5-Tetrahydrodipicolinate + NADP+ + H2O <=> (2S,4S)-4-Hydroxy-2,3,4,5-tetrahydrodipicolinate + NADPH + H+ (R04199, EC 1.17.1.8). Catalysed by 4-hydroxy-tetrahydrodipicolinate reductase: dapB, DMR38_17295.
2,3,4,5-Tetrahydrodipicolinate <=> N-Succinyl-2-L-amino-6-oxoheptanedioate. Succinyl-CoA + 2,3,4,5-Tetrahydrodipicolinate + H2O <=> CoA + N-Succinyl-2-L-amino-6-oxoheptanedioate (R04365, EC 2.3.1.117). Catalysed by 2,3,4,5-tetrahydropyridine-2,6-dicarboxylate N-succinyltransferase: dapD (DMR38_17325).
N-Succinyl-LL-2,6-diaminoheptanedioate <=> N-Succinyl-2-L-amino-6-oxoheptanedioate. N-Succinyl-LL-2,6-diaminoheptanedioate + 2-Oxoglutarate <=> N-Succinyl-2-L-amino-6-oxoheptanedioate + L-Glutamate (R04475, EC 2.6.1.17). Catalysed by acetylornithine/N-succinyldiaminopimelate aminotransferase: DMR38_11060.
Chloroacetic acid <=> Glycolate. Chloroacetic acid + H2O <=> Glycolate + Hydrochloric acid (R05287, EC 3.8.1.2). Catalysed by 2-haloacid dehalogenase: DMR38_14065.
trans-3-Chloro-2-propene-1-ol <=> trans-3-Chloroallyl aldehyde. trans-3-Chloro-2-propene-1-ol + NAD+ <=> trans-3-Chloroallyl aldehyde + NADH + H+ (R05233, EC 1.1.1.1). Catalysed by acetaldehyde dehydrogenase / alcohol dehydrogenase: adhE.
cis-3-Chloro-2-propene-1-ol <=> cis-3-Chloroallyl aldehyde. cis-3-Chloro-2-propene-1-ol + NAD+ <=> cis-3-Chloroallyl aldehyde + NADH + H+ (R05234, EC 1.1.1.1). Catalysed by acetaldehyde dehydrogenase / alcohol dehydrogenase: adhE.
Phenylpropanoate <=> trans-Cinnamate. Phenylpropanoate + NAD+ <=> trans-Cinnamate + NADH + H+ (R02252, EC 1.3.1.31). Catalysed by 2-enoate reductase: DMR38_15210, DMR38_16730.
D-Mannonate <=> 2-Dehydro-3-deoxy-D-gluconate. D-Mannonate <=> 2-Dehydro-3-deoxy-D-gluconate + H2O (R05606, EC 4.2.1.8). Catalysed by mannonate dehydratase: uxuA (DMR38_15015).
1-Hydroxymethylnaphthalene <=> 1-Naphthaldehyde. 1-Hydroxymethylnaphthalene + NAD+ <=> 1-Naphthaldehyde + NADH + H+ (R06917, EC 1.1.1.1). Catalysed by acetaldehyde dehydrogenase / alcohol dehydrogenase: adhE.
(2-Naphthyl)methanol <=> 2-Naphthaldehyde. (2-Naphthyl)methanol + NAD+ <=> 2-Naphthaldehyde + NADH + H+ (R06927, EC 1.1.1.1). Catalysed by acetaldehyde dehydrogenase / alcohol dehydrogenase: adhE.
2,4-Diamino-6-nitrotoluene <=> 2,4-Diamino-6-hydroxylaminotoluene (R08034, EC 1.12.99.6, 1.2.7.4). Catalysed by anaerobic carbon-monoxide dehydrogenase iron sulfur subunit: DMR38_04280, DMR38_11675, DMR38_12180; anaerobic carbon-monoxide dehydrogenase catalytic subunit: cooS; hydrogenase large subunit: DMR38_14570; hydrogenase small subunit: DMR38_14575.
Gallate <=> 1,2,3-Trihydroxybenzene. Gallate <=> 1,2,3-Trihydroxybenzene + CO2 (R03247, EC 4.1.1.59). Catalysed by gallate decarboxylase subunit C: DMR38_08885.
scyllo-Inositol <=> 2,4,6/3,5-Pentahydroxycyclohexanone. scyllo-Inositol + NADP+ <=> 2,4,6/3,5-Pentahydroxycyclohexanone + NADPH + H+ (R09954, EC 1.1.1.-). Catalysed by scyllo-inositol 2-dehydrogenase (NADP+): DMR38_13470.

[Modules complete in this genome]
Reductive acetyl-CoA pathway (Wood-Ljungdahl pathway) (M00377)
Pentose phosphate pathway, non-oxidative phase, fructose-6P => ribose-5P (M00007)
Phosphate acetyltransferase-acetate kinase pathway, acetyl-CoA => acetate (M00579)
Nitrogen fixation, nitrogen => ammonia (M00175)
